Phenylalanine, tyrosine and tryptophan biosynthesis in Ligilactobacillus agilis
Subsystem of Lactobacillus agilis strain UMNLA4 (Tjmoutinho/Lactobacillus), a genome-scale metabolic model of Ligilactobacillus agilis. It holds 5 reactions and 4 genes.
The model file names no subsystems; reactions are grouped by the subsystem or pathway that their identifiers have in BiGG, VMH, KEGG or MetaCyc, so a group may be only a fragment of its pathway.

1. ATP:shikimate 3-phosphotransferase, EC 2.7.1.71
   ATP + Shikimate <-> ADP + H+ + 3-phosphoshikimate  (cytosol)
   Genes: 1601_._18_._peg_._199

2. 5-O-(1-Carboxyvinyl)-3-phosphoshikimate phosphate-lyase (chorismate-forming), EC 4.2.3.5
   5-O--1-Carboxyvinyl-3-phosphoshikimate -> Phosphate + Chorismate  (cytosol)
   Genes: 1601_._18_._peg_._194

3. L-arogenate:2-oxoglutarate aminotransferase, EC 2.6.1.57, 2.6.1.78
   Oxaloacetate + Pretyrosine <-> L-Aspartate + Prephenate  (cytosol)
   Genes: 1601_._18_._peg_._1519

4. Prephenate:NAD+ oxidoreductase(decarboxylating), EC 1.3.1.12
   NAD + Prephenate -> NADH + CO2 + p-hydroxyphenylpyruvate  (cytosol)
   Genes: 1601_._18_._peg_._198

5. Prephenate:NADP+ oxidoreductase(decarboxylating), EC 1.3.1.13
   NADP + Prephenate -> NADPH + CO2 + p-hydroxyphenylpyruvate  (cytosol)
   Genes: 1601_._18_._peg_._198

Genes: 1601_._18_._peg_._199, 1601_._18_._peg_._198, 1601_._18_._peg_._194, 1601_._18_._peg_._1519